SRR22360817_bin.27 (ParkinsonLab/Chicken_microbiome): long-chain fatty acid activation
Organism: an organism or community that the file does not name
33 reactions and 1 gene.

1. Butanoate:CoA ligase (AMP-forming) (rxn00873_c0), EC 6.2.1.2, 6.2.1.3
   ATP + CoA + Butyrate => PPi + H+ + AMP + Butyryl-CoA  (cytosol)
   Genes: k141_37704_1462_2

2. Palmitate:CoA ligase (AMP-forming) (rxn00947_c0), EC 6.2.1.2, 6.2.1.3
   ATP + CoA + Palmitate => PPi + H+ + AMP + Palmitoyl-CoA  (cytosol)
   Genes: k141_37704_1462_2

3. FACOAL140(ISO) (rxn05247_c0), EC 6.2.1.2, 6.2.1.3
   ATP + CoA + fa1 => PPi + AMP + fa1coa  (cytosol)
   Genes: k141_37704_1462_2

4. FACOAL150(anteiso) (rxn05248_c0), EC 6.2.1.2, 6.2.1.3
   ATP + CoA + fa4 => PPi + AMP + fa4coa  (cytosol)
   Genes: k141_37704_1462_2

5. FACOAL150(ISO) (rxn05249_c0), EC 6.2.1.2, 6.2.1.3
   ATP + CoA + fa3 => PPi + AMP + fa3coa  (cytosol)
   Genes: k141_37704_1462_2

6. FACOAL160(ISO) (rxn05250_c0), EC 6.2.1.2, 6.2.1.3
   ATP + CoA + fa6 => PPi + AMP + fa6coa  (cytosol)
   Genes: k141_37704_1462_2

7. FACOAL170(anteiso) (rxn05251_c0), EC 6.2.1.2, 6.2.1.3
   ATP + CoA + fa12 => PPi + AMP + fa12coa  (cytosol)
   Genes: k141_37704_1462_2

8. FACOAL170(ISO) (rxn05252_c0), EC 6.2.1.2, 6.2.1.3
   ATP + CoA + fa11 => PPi + AMP + fa11coa  (cytosol)
   Genes: k141_37704_1462_2

9. acyl-coenzyme A ligase (rxn05736_c0), EC 6.2.1.2, 6.2.1.3
   ATP + CoA + Myristic acid => PPi + H+ + AMP + Myristoyl-CoA  (cytosol)
   Genes: k141_37704_1462_2

10. fatty-acid-CoA ligase (decanoate transport via vectoral Co-A coupling) (rxn08448_c0), EC 6.2.1.2, 6.2.1.3
   ATP [cytosol] + CoA [cytosol] + H+ [extracellular space] + Decanoate [extracellular space] => PPi [cytosol] + 2 H+ [cytosol] + AMP [cytosol] + Decanoyl-CoA [cytosol]
   Genes: k141_37704_1462_2

11. fatty-acid-CoA ligase (dodecanoate transport via vectoral Co-A coupling) (rxn08449_c0), EC 6.2.1.2, 6.2.1.3
   ATP [cytosol] + CoA [cytosol] + H+ [extracellular space] + ddca [extracellular space] => PPi [cytosol] + 2 H+ [cytosol] + AMP [cytosol] + Lauroyl-CoA [cytosol]
   Genes: k141_37704_1462_2

12. fatty-acid-CoA ligase (tetradecanoate transport via vectoral Co-A coupling) (rxn08450_c0), EC 6.2.1.2, 6.2.1.3
   ATP [cytosol] + CoA [cytosol] + H+ [extracellular space] + Myristic acid [extracellular space] => PPi [cytosol] + 2 H+ [cytosol] + AMP [cytosol] + Myristoyl-CoA [cytosol]
   Genes: k141_37704_1462_2

13. fatty-acid-CoA ligase (tetradecenoate transport via vectoral Co-A coupling) (rxn08451_c0), EC 6.2.1.2, 6.2.1.3
   ATP [cytosol] + CoA [cytosol] + H+ [extracellular space] + tetradecenoate [extracellular space] => PPi [cytosol] + H+ [cytosol] + AMP [cytosol] + Tetradecenoyl-CoA [cytosol]
   Genes: k141_37704_1462_2

14. fatty-acid-CoA ligase (hexadecanoate transport via vectoral Co-A coupling) (rxn08452_c0), EC 6.2.1.2, 6.2.1.3
   ATP [cytosol] + CoA [cytosol] + H+ [extracellular space] + Palmitate [extracellular space] => PPi [cytosol] + 2 H+ [cytosol] + AMP [cytosol] + Palmitoyl-CoA [cytosol]
   Genes: k141_37704_1462_2

15. fatty-acid-CoA ligase (hexadecenoate transport via vectoral Co-A coupling) (rxn08453_c0), EC 6.2.1.2, 6.2.1.3
   ATP [cytosol] + CoA [cytosol] + H+ [extracellular space] + hexadecenoate [extracellular space] => PPi [cytosol] + H+ [cytosol] + AMP [cytosol] + Hexadecenoyl-CoA [cytosol]
   Genes: k141_37704_1462_2

16. fatty-acid-CoA ligase (octadecanoate transport via vectoral Co-A coupling) (rxn08454_c0), EC 6.2.1.2, 6.2.1.3
   ATP [cytosol] + CoA [cytosol] + H+ [extracellular space] + ocdca [extracellular space] => PPi [cytosol] + 2 H+ [cytosol] + AMP [cytosol] + strcoa [cytosol]
   Genes: k141_37704_1462_2

17. fatty-acid-CoA ligase (octadecenoate transport via vectoral Co-A coupling) (rxn08455_c0), EC 6.2.1.2, 6.2.1.3
   ATP [cytosol] + CoA [cytosol] + H+ [extracellular space] + octadecenoate [extracellular space] => PPi [cytosol] + H+ [cytosol] + AMP [cytosol] + Octadecenoyl-CoA [cytosol]
   Genes: k141_37704_1462_2

18. fatty-acid-CoA ligase (hexanoate transport via vectoral Co-A coupling) (rxn08456_c0), EC 6.2.1.2, 6.2.1.3
   ATP [cytosol] + CoA [cytosol] + H+ [extracellular space] + Hexanoate [extracellular space] => PPi [cytosol] + 2 H+ [cytosol] + AMP [cytosol] + Hexanoyl-CoA [cytosol]
   Genes: k141_37704_1462_2

19. fatty-acid-CoA ligase (octanoate transport via vectoral Co-A coupling) (rxn08457_c0), EC 6.2.1.2, 6.2.1.3
   ATP [cytosol] + CoA [cytosol] + H+ [extracellular space] + octanoate [extracellular space] => PPi [cytosol] + 2 H+ [cytosol] + AMP [cytosol] + Octanoyl-CoA [cytosol]
   Genes: k141_37704_1462_2

20. octanoyl-CoA ligase (rxn09444_c0), EC 6.2.1.2, 6.2.1.3
   ATP + CoA + octanoate => PPi + H+ + AMP + Octanoyl-CoA  (cytosol)
   Genes: k141_37704_1462_2

21. fatty-acid--CoA ligase (octadecynoate) (rxn09447_c0), EC 6.2.1.2, 6.2.1.3
   ATP + CoA + octadecynoate => PPi + AMP + Octadecynoyl-CoA  (cytosol)
   Genes: k141_37704_1462_2

22. acyl-coenzyme A ligase (rxn09449_c0), EC 6.2.1.2, 6.2.1.3
   ATP + CoA + ocdca => PPi + H+ + AMP + strcoa  (cytosol)
   Genes: k141_37704_1462_2

23. acyl-coenzyme A ligase (rxn09452_c0), EC 6.2.1.2, 6.2.1.3
   ATP + CoA + ddca => PPi + H+ + AMP + Lauroyl-CoA  (cytosol)
   Genes: k141_37704_1462_2

24. fatty-acid--CoA ligase (decanoate), peroxisomal (rxn09453_c0), EC 6.2.1.2, 6.2.1.3
   ATP + CoA + Decanoate => PPi + H+ + AMP + Decanoyl-CoA  (cytosol)
   Genes: k141_37704_1462_2

25. fatty-acid--CoA ligase (Iso-C16:1) (rxn10019_c0), EC 6.2.1.2, 6.2.1.3
   ATP + CoA + Fatty acid (Iso-C16:1) <=> PPi + H+ + AMP + Iso-C16:1 CoA  (cytosol)
   Genes: k141_37704_1462_2

26. fatty-acid--CoA ligase (anteiso-C17:1) (rxn10020_c0), EC 6.2.1.2, 6.2.1.3
   ATP + CoA + Fatty acid (Anteiso-C17:1) <=> PPi + H+ + AMP + Anteiso-C17:1 CoA  (cytosol)
   Genes: k141_37704_1462_2

27. fatty-acid--CoA ligase (Iso-C17:1) (rxn10021_c0), EC 6.2.1.2, 6.2.1.3
   ATP + CoA + Fatty acid (Iso-C17:1) <=> PPi + H+ + AMP + Iso-C17:1 CoA  (cytosol)
   Genes: k141_37704_1462_2

28. fatty-acid--CoA ligase (Iso-C14:0) (rxn10404_c0), EC 6.2.1.2, 6.2.1.3
   ATP + CoA + fa1 => PPi + AMP + Iso-C14:0 CoA  (cytosol)
   Genes: k141_37704_1462_2

29. fatty-acid--CoA ligase (anteiso-C15:0) (rxn10405_c0), EC 6.2.1.2, 6.2.1.3
   ATP + CoA + fa4 => PPi + AMP + Anteiso-C15:0 CoA  (cytosol)
   Genes: k141_37704_1462_2

30. fatty-acid--CoA ligase (Iso-C15:0) (rxn10406_c0), EC 6.2.1.2, 6.2.1.3
   ATP + CoA + fa3 => PPi + AMP + Iso-C15:0 CoA  (cytosol)
   Genes: k141_37704_1462_2

31. fatty-acid--CoA ligase (Iso-C16:0) (rxn10407_c0), EC 6.2.1.2, 6.2.1.3
   ATP + CoA + fa6 => PPi + AMP + Iso-C16:0 CoA  (cytosol)
   Genes: k141_37704_1462_2

32. fatty-acid--CoA ligase (Iso-C17:0) (rxn10409_c0), EC 6.2.1.2, 6.2.1.3
   ATP + CoA + fa11 => PPi + AMP + Iso-C17:0 CoA  (cytosol)
   Genes: k141_37704_1462_2

33. acyl coa transferase (c18:1(c9)) (rxn12282_c0), EC 6.2.1.2, 6.2.1.3
   ATP + CoA + Oleate => PPi + H+ + AMP + cis-octadec-9-enoyl-coa  (cytosol)
   Genes: k141_37704_1462_2